One subsystem of The Consensus Genome-Scale Metabolic Model of Yeast (hongzhonglu/digital_cell_course), a genome-scale metabolic model of Saccharomyces cerevisiae S288C: 12 reactions and 7 genes.

1. 4-amino-4-deoxychorismate synthase, EC 2.6.1.85
   chorismate + L-glutamine => 4-amino-4-deoxychorismate + L-glutamate  (cytoplasm)
   Genes: ABZ1

2. 4-aminobenzoate synthase, EC 4.1.3.38
   4-amino-4-deoxychorismate => 4-aminobenzoate + H+ + pyruvate  (cytoplasm)
   Genes: ABZ2

3. dihydrofolate synthase, EC 6.3.2.12
   7,8-dihydropteroate + ATP + L-glutamate => ADP + dihydrofolic acid + H+ + phosphate  (cytoplasm)
   Genes: FOL3
   Evidence: PMID 11731153
   Note: MetaNetX ID curated (PR #220)

4. dihydrofolate reductase, EC 1.5.1.3
   dihydrofolic acid + H+ + NADPH => NADP(+) + THF  (cytoplasm)
   Genes: DFR1

5. dihydrofolate reductase, EC 1.5.1.3
   dihydrofolic acid + H+ + NADPH => NADP(+) + THF  (mitochondrion)
   Genes: DFR1

6. dihydroneopterin aldolase, EC 2.5.1.15, 2.7.6.3, 4.1.2.25
   7,8-dihydroneopterin => 2-amino-6-(hydroxymethyl)-7,8-dihydropteridin-4-ol + glycolaldehyde  (mitochondrion)
   Genes: FOL1

7. 2-amino-4-hydroxy-6-hydroxymethyldihydropteridine diphosphokinase, EC 2.5.1.15, 2.7.6.3, 4.1.2.25
   2-amino-6-(hydroxymethyl)-7,8-dihydropteridin-4-ol + ATP => (2-amino-4-hydroxy-7,8-dihydropteridin-6-yl)methyl trihydrogen diphosphate + AMP + H+  (mitochondrion)
   Genes: FOL1

8. dihydropteroate synthase, EC 2.5.1.15, 2.7.6.3, 4.1.2.25
   (2-amino-4-hydroxy-7,8-dihydropteridin-6-yl)methyl trihydrogen diphosphate + 4-aminobenzoate => 7,8-dihydropteroate + diphosphate  (mitochondrion)
   Genes: FOL1
   Note: MetaNetX ID curated (PR #220)

9. dihydropteroate synthase, EC 2.5.1.15, 2.7.6.3, 4.1.2.25
   2-amino-6-(hydroxymethyl)-7,8-dihydropteridin-4-ol + 4-aminobenzoate => 7,8-dihydropteroate + H2O  (mitochondrion)
   Genes: FOL1
   Note: MetaNetX ID curated (PR #220)

10. GTP cyclohydrolase I, EC 3.5.4.16
   GTP + H2O => 7,8-dihydroneopterin 3'-triphosphate + formate + H+  (cytoplasm)
   Genes: FOL2

11. dihydroneopterin triphosphate pyrophosphatase
   7,8-dihydroneopterin 3'-triphosphate + H2O => 7,8-dihydroneopterin 3'-phosphate + diphosphate + H+  (cytoplasm)

12. dihydroneopterin monophosphate dephosphorylase, EC 3.6.-.-
   7,8-dihydroneopterin 3'-phosphate + H2O => 7,8-dihydroneopterin + phosphate  (cytoplasm)
   Genes: GET3
   Note: MetaNetX ID curated (PR #220)

Genes: FOL1, ABZ1, ABZ2, DFR1, FOL3, GET3, FOL2

Subsystem: Folate biosynthesis